Thiamine metabolism in Edwardsiella tarda DT
Subsystem of AGORA2 Edwardsiella tarda DT, a genome-scale metabolic model of Edwardsiella tarda DT, version 2.01. It holds 10 reactions and 11 genes.

1. 4-amino-5-hydroxymethyl-2-methylpyrimidine synthetase
   5-amino-1-(5-phospho-D-ribosyl)imidazole + H2O -> 4-Amino-5-hydroxymethyl-2-methylpyrimidine + glycolaldehyde + 0.5 O2 + phosphate  (cytosol)
   Genes: ETDT_RS09400

2. hydroxymethylpyrimidine kinase (ATP), EC 2.7.1.49
   4-Amino-5-hydroxymethyl-2-methylpyrimidine + ATP -> 4-Amino-2-methyl-5-phosphomethylpyrimidine + ADP + H+  (cytosol)
   Genes: ETDT_RS14005

3. phosphomethylpyrimidine kinase, EC 2.7.4.7
   4-Amino-2-methyl-5-phosphomethylpyrimidine + ATP -> 2-Methyl-4-amino-5-hydroxymethylpyrimidine diphosphate + ADP  (cytosol)
   Genes: ETDT_RS14005

4. thiamine-phosphate diphosphorylase, EC 2.5.1.3
   2-Methyl-4-amino-5-hydroxymethylpyrimidine diphosphate + 4-Methyl-5-(2-phosphoethyl)-thiazole + H+ -> Diphosphate + Thiamin monophosphate  (cytosol)
   Genes: ETDT_RS11170

5. thiamine-phosphate kinase, EC 2.7.4.16
   ATP + Thiamin monophosphate -> ADP + Thiamine diphosphate  (cytosol)
   Genes: ETDT_RS01635 or WP_035602128.1

6. 4-amino-2-methyl-5-phosphomethylpyrimidine synthetase
   5-amino-1-(5-phospho-D-ribosyl)imidazole + H2O + NAD+ -> 4-Amino-2-methyl-5-phosphomethylpyrimidine + 2 Formate + 3 H+ + NADH  (cytosol)

7. thiazole phosphate synthesis
   ATP + L-cysteine + 1-deoxy-D-xylulose 5-phosphate + L-tyrosine -> 4-Hydroxy-benzyl alcohol + 4-Methyl-5-(2-phosphoethyl)-thiazole + L-alanine + AMP + CO2 + H2O + H+ + Diphosphate  (cytosol)

8. thiamine kinase, EC 2.7.1.89
   ATP + Thiamin -> ADP + H+ + Thiamin monophosphate  (cytosol)
   Genes: WP_035606742.1 or ETDT_RS14250

9. thiaminase, EC 3.5.99.2
   H2O + Thiamin -> 4-Amino-5-hydroxymethyl-2-methylpyrimidine + 4-Methyl-5-(2-hydroxyethyl)-thiazole + H+  (cytosol)
   Genes: ETDT_RS06315 or WP_005289043.1

10. hydroxyethylthiazole kinase, EC 2.7.1.50
   4-Methyl-5-(2-hydroxyethyl)-thiazole + ATP -> 4-Methyl-5-(2-phosphoethyl)-thiazole + ADP + H+  (cytosol)
   Genes: ETDT_RS14010 or thiM [WP_005296604.1]

Genes: ETDT_RS09400, ETDT_RS14010, thiM, ETDT_RS14005, WP_035606742.1, ETDT_RS14250, ETDT_RS06315, WP_005289043.1, ETDT_RS01635, WP_035602128.1, ETDT_RS11170